ThominisUnknown (maureencarey/paradigm), a genome-scale metabolic model of an organism or community that the file does not name: subsystems with one or two reactions
The model file names no subsystems; reactions are grouped by the subsystem or pathway that their identifiers have in BiGG, VMH, KEGG or MetaCyc, so a group may be only a fragment of its pathway.

Biomass and maintenance functions
1. Nucleoside-triphosphatase (ATP) (NTP1), EC 3.6.4.11, 3.6.3.27, 3.6.4.2, 3.6.3.15, 3.6.4.4, 3.6.3.12, 3.6.3.20, 3.6.4.9, 3.6.3.25, 3.6.3.28, 3.6.3.22, 3.6.3.5, 3.6.3.37, 3.6.3.50, 3.6.3.51, 3.6.3.6, 3.6.3.7, 3.6.4.12, 3.6.3.46, 3.6.4.3, 3.6.4.6, 3.6.3.1, 3.6.3.9, 3.6.3.19, 3.6.3.39, 3.6.3.54, 3.6.4.10, 3.6.1.3, 3.6.4.8, 3.6.3.38, 3.6.3.26, 3.6.3.3, 3.6.3.2, 3.6.3.23, 3.6.3.21, 3.6.3.29, 3.6.3.42, 3.6.3.17, 3.6.3.40, 3.6.3.32, 3.6.3.43, 3.6.3.47, 3.6.3.30, 3.6.3.31, 3.6.3.44, 3.6.3.4, 3.6.1.8, 3.6.3.48, 3.6.3.53, 3.6.4.1, 3.6.3.8, 3.6.4.5, 3.6.3.18, 3.6.3.24, 3.6.1.5, 3.6.3.36, 3.6.3.14, 3.6.3.34, 3.6.3.41, 3.6.3.35, 3.6.4.7, 3.6.3.33, 3.6.3.52, 3.6.4.13, 3.6.3.10, 3.6.3.11, 3.6.3.16, 3.6.1.15, 3.6.3.49
   ATP + H2O => ADP + H+ + Phosphate  (cytosol)
   Genes: THOM_1397-t26_1-p1 or THOM_1868-t26_1-p1 or THOM_3057-t26_1-p1
2. ATP maintenance requirement (ATPM), EC 3.6.4.11, 3.6.3.27, 3.6.4.2, 3.6.3.15, 3.6.4.4, 3.6.3.12, 3.6.3.20, 3.6.4.9, 3.6.3.25, 3.6.3.28, 3.6.3.22, 3.6.3.5, 3.6.3.37, 3.6.3.50, 3.6.3.51, 3.6.3.6, 3.6.3.7, 3.6.4.12, 3.6.3.46, 3.6.4.3, 3.6.4.6, 3.6.3.1, 3.6.3.9, 3.6.3.19, 3.6.3.39, 3.6.3.54, 3.6.4.10, 3.6.1.3, 3.6.4.8, 3.6.3.38, 3.6.3.26, 3.6.3.3, 3.6.3.2, 3.6.3.23, 3.6.3.21, 3.6.3.29, 3.6.3.42, 3.6.3.17, 3.6.3.40, 3.6.3.32, 3.6.3.43, 3.6.3.47, 3.6.3.30, 3.6.3.31, 3.6.3.44, 3.6.3.4, 3.6.1.8, 3.6.3.48, 3.6.3.53, 3.6.4.1, 3.6.3.8, 3.6.4.5, 3.6.3.18, 3.6.3.24, 3.6.1.5, 3.6.3.36, 3.6.3.14, 3.6.3.34, 3.6.3.41, 3.6.3.35, 3.6.4.7, 3.6.3.33, 3.6.3.52, 3.6.4.13, 3.6.3.10, 3.6.3.11, 3.6.3.16, 3.6.1.15, 3.6.3.49
   ATP + H2O => ADP + H+ + Phosphate  (cytosol)

Folate Metabolism
1. Tetrahydrofolate aminomethyltransferase (THFAT), EC 2.1.2.10
   H2O + 5,10-Methenyltetrahydrofolate => 5-Formyltetrahydrofolate + H+  (cytosol)
   Genes: THOM_2625-t26_1-p1

Aminosugars metabolism
1. N acetylglucosamine 6 phosphate synthase (ACGAM6PS), EC 2.3.1.4
   Acetyl-CoA + D-Glucosamine 6-phosphate => N-Acetyl-D-glucosamine 6-phosphate + Coenzyme A + H+  (cytosol)
   Genes: THOM_1075-t26_1-p1
2. Phosphoacetylglucosamine mutase (ACGAMPM), EC 5.4.2.3
   N-Acetyl-D-glucosamine 6-phosphate => N-Acetyl-D-glucosamine 1-phosphate  (cytosol)
   Genes: THOM_1321-t26_1-p1

Glutamate metabolism
1. Chitin synthase (CHTNS)
   UDP-N-acetyl-D-galactosamine => Chitin monomer + H+ + UDP  (cytosol)
   Genes: THOM_1704-t26_1-p1

Transport, Peroxisomal
1. H2O transport  peroxisomal (H2Otp)
   H2O [cytosol] => H2O [compartment x]
   Genes: THOM_0268-t26_1-p1

Teichoic acid biosynthesis
1. Glycerol-3-phosphate cytidylyltransferase (G3PCT), EC 2.7.7.39
   CTP + Glycerol 3-phosphate + H+ => CDPglycerol + Diphosphate  (cytosol)
   Genes: THOM_0476-t26_1-p1

Aminosugar metabolism
1. UDP-N-acetylglucosamine 4-epimerase (UAG4Ei), EC 5.1.3.2, 5.1.3.7
   UDP-N-acetyl-D-glucosamine => UDP-N-acetyl-D-galactosamine  (cytosol)
   Genes: THOM_2975-t26_1-p1 and THOM_2975-t26_1-p1

iron metabolism
1. Iron transporter (FEex)
   Iron [extracellular space] => Iron [periplasm]
   Genes: THOM_2212-t26_1-p1 or THOM_2384-t26_1-p1

Aromatic Compounds Degradation, Toluene Pathway
1. 4 oxalocrotonate decarboxylase (4OD), EC 4.1.1.77
   H+ + 4-oxalocrotonate => CO2 + 2-Oxopent-4-enoate  (cytosol)
   Genes: THOM_1901-t26_1-p1
2. 4 oxalocrotonate decarboxylase p xylene (4OD2), EC 4.1.1.77
   2-oxo-5-methyl-cis-muconate + H+ => 2-Hydroxy-cis-hex-2,4-dienoate + CO2  (cytosol)
   Genes: THOM_1901-t26_1-p1

Gluconeogenesis
1. Pyruvate dehydrogenase (lipoamide) (PDHa), EC 1.2.4.1
   H+ + Lipoamide + Pyruvate => S-Acetyldihydrolipoamide + CO2  (cytosol)
   Genes: THOM_2525-t26_1-p1

Glycerolipid Synthesis
1. DASYN HP (DASYN_HP), EC 2.7.7.41
   CTP + H+ + Phosphatidic acid Hp specific => CDP-Diacylglycerol Hp specific + Diphosphate  (cytosol)
   Genes: THOM_2447-t26_1-p1

Lipid & Cell Wall Metabolism
1. GRTT2
   3-hydroxy-geranyl diphsophate + Isopentenyl diphosphate => 3-hydroxy-farnesyl diphosphate + Diphosphate  (cytosol)
   Genes: THOM_1286-t26_1-p1
2. FRTT2
   3-hydroxy-farnesyl diphosphate + Isopentenyl diphosphate => 3-hydroxy-geranylgeranyl diphosphate + Diphosphate  (cytosol)
   Genes: THOM_1286-t26_1-p1

Cofactor recycling
1. Ferrocytochrome b5 recycle, cytosol (CY_focytb5_c)
   Ferricytochrome b5 => Ferrocytochrome b5  (cytosol)
   Genes: THOM_1036-t26_1-p1

Transport, chloroplast
1. H2O transport, chloroplast (H2Oth)
   H2O [cytosol] => H2O [chloroplast]
   Genes: THOM_0268-t26_1-p1
2. Thiosulfate porter, chloroplast (TSULth), EC 3.6.3.25
   ATP [cytosol] + H2O [cytosol] + Thiosulfate [cytosol] => ADP [cytosol] + H+ [cytosol] + Phosphate [cytosol] + Thiosulfate [chloroplast]
   Genes: THOM_3169-t26_1-p1

Amino sugar and nucleotide sugar metabolism
1. D-glucosamine-6-phosphate aminohydrolase (ketol isomerizing) (G6PDA_1), EC 3.5.99.6
   D-Glucosamine 6-phosphate + H2O => Beta-D-Fructose 6-phosphate + Ammonium  (cytosol)
   Genes: THOM_2068-t26_1-p1
2. L-glutamine:D-fructose-6-phosphate isomerase (deaminating) (GF6PTA_1), EC 2.6.1.16
   Beta-D-Fructose 6-phosphate + L-Glutamine => D-Glucosamine 6-phosphate + L-Glutamate  (cytosol)
   Genes: THOM_0122-t26_1-p1

Drug metabolism - cytochrome P450
1. Monoethylglycinexylidide amidohydrolase (MEGLYXYLAMH), EC 3.1.1.1
   H2O + Monoethylglycinexylidide => 2,6-Dimethylaniline + N-Ethylglycine + H+  (extracellular space)
   Genes: THOM_2548-t26_1-p1
2. Lidocaine amidohydrolase (LIDOAMH), EC 3.1.1.1
   H2O + Lidocaine => 2,6-Dimethylaniline + N,N-Diethylglycine + H+  (extracellular space)
   Genes: THOM_2548-t26_1-p1

Drug metabolism - other enzymes
1. Cytochrome P-450 reductase, cytosol (CYTP450R), EC 1.6.2.4
   Oxidized flavoprotein (cytochrome P-450) + H+ + Nicotinamide adenine dinucleotide phosphate - reduced => Reduced flavoprotein (cytochrome P-450) + Nicotinamide adenine dinucleotide phosphate  (cytosol)
   Genes: THOM_2401-t26_1-p1

Pantothenate and CoA biosynthesis
1. ATP:pantothenoyl-L-cysteine 4'-phosphotransferase (APCPT), EC 2.7.1.33
   ATP + N-Pantothenoylcysteine => N-((R)-4-Phosphopantothenoyl)-L-cysteine + ADP + H+  (cytosol)
   Genes: THOM_2001-t26_1-p1
2. ATP:pantetheine 4'-phosphotransferase (APNPT), EC 2.7.1.33, 2.7.1.34
   ATP + Pantetheine => ADP + H+ + Pantetheine 4'-phosphate  (cytosol)
   Genes: THOM_2001-t26_1-p1

Vitamin B6 metabolism
1. Pyridoxamine:oxygen oxidoreductase (deaminating) (PYDXO_1), EC 1.4.3.5
   H2O + O2 + Pyridoxamine => Hydrogen peroxide + Ammonium + Pyridoxal  (cytosol)
   Genes: THOM_0900-t26_1-p1
2. Pyridoxine oxidase (PYDXNO), EC 1.1.3.12, 1.4.3.5
   O2 + Pyridoxine => Hydrogen peroxide + Pyridoxal  (cytosol)
   Genes: THOM_0900-t26_1-p1

Pyruvate metabolism
1. Sodium transport out via ABC system (NAabcO), EC 3.6.3.7, 3.6.3.15
   ATP [cytosol] + H2O [cytosol] + Sodium [cytosol] => ADP [cytosol] + H+ [cytosol] + Sodium [extracellular space] + Phosphate [cytosol]
   Genes: THOM_0057-t26_1-p1
2. Acetyl-CoA synthetase (ACS), EC 6.2.1.1
   Acetate + ATP + Coenzyme A => Acetyl-CoA + AMP + Diphosphate  (cytosol)
   Genes: THOM_2222-t26_1-p1

Lipids
1. Phosphatidate cytidylyltransferase (PHCYT_BS)
   0.01 1 2 diacyl sn glycerol 3 phosphate + CTP + H+ => 0.01 CDPdiacylglycerol B subtilis + Diphosphate  (cytosol)
   Genes: THOM_2447-t26_1-p1
2. Phosphatidylserine decarboxylase (PSDC_BS)
   0.01 Phosphatidylserine B subtilis => CO2 + 0.01 Phosphatidylethanolamine B subtilis  (cytosol)
   Genes: THOM_1381-t26_1-p1

Alanine and Aspartate Metabolism
1. Asparagine synthase (glutamine-hydrolysing) (ASNS1), EC 6.3.5.4
   L-Aspartate + ATP + L-Glutamine + H2O => AMP + L-Asparagine + L-Glutamate + H+ + Diphosphate  (cytosol)
   Genes: THOM_0012-t26_1-p1
2. Asparagine synthetase (ASNS2), EC 6.3.1.1, 6.3.5.4
   L-Aspartate + ATP + Ammonium => AMP + L-Asparagine + H+ + Diphosphate  (cytosol)
   Genes: THOM_2136-t26_1-p1 or THOM_2137-t26_1-p1

Purine and Pyrimidine Biosynthesis
1. CTP synthase (glutamine) (CTPS2), EC 6.3.4.2
   ATP + L-Glutamine + H2O + UTP => ADP + CTP + L-Glutamate + 2 H+ + Phosphate  (cytosol)
   Genes: THOM_0904-t26_1-p1
2. YUMP synthetase (YUMPS)
   Alpha-D-Ribose 5-phosphate + Uracil => H2O + Pseudouridine 5 phosphate C9H11N2O9P  (cytosol)
   Genes: THOM_0809-t26_1-p1 or THOM_1208-t26_1-p1 or THOM_3296-t26_1-p1

Glutathione metabolism
1. Glutathione peridoxase (GTHPi), EC 1.11.1.9
   2 Reduced glutathione + Hydrogen peroxide => Oxidized glutathione + 2 H2O  (cytosol)
   Genes: THOM_1782-t26_1-p1
2. Glutathione hydralase (periplasmic) (GTHRDH_syn), EC 3.4.19.13
   Reduced glutathione + H2O => Cys Gly + L-Glutamate  (cytosol)

ROS Detoxification
1. Superoxide dismutase (SPODM), EC 1.15.1.1
   2 H+ + 2 Superoxide anion => Hydrogen peroxide + O2  (cytosol)
   Genes: THOM_3302-t26_1-p1

Cofactor and Prosthetic Group Metabolism
1. Hydrogen peroxide reductase (thioredoxin) (THIORDXi), EC 1.11.1.16
   Hydrogen peroxide + Reduced thioredoxin => 2 H2O + Oxidized thioredoxin  (cytosol)
   Genes: THOM_1329-t26_1-p1

Pentose and glucuronate interconversions
1. Arabinose reductase (ARABR), EC 1.1.1.2, 1.1.1.21
   L-Arabinose + H+ + Nicotinamide adenine dinucleotide phosphate - reduced => L Arabinitol + Nicotinamide adenine dinucleotide phosphate  (cytosol)
   Genes: THOM_0395-t26_1-p1

Pyrimidine metabolism
1. DCMP deaminase (DCMPDA), EC 3.5.4.12
   DCMP + H2O + H+ => DUMP + Ammonium  (cytosol)
   Genes: THOM_1981-t26_1-p1
2. Uridine kinase (ITP:Uridine) (URIK3), EC 2.7.1.48
   ITP + Uridine => H+ + IDP + UMP  (cytosol)
   Genes: THOM_3078-t26_1-p1

Riboflavin metabolism
1. 2 5 diamino 6 ribitylamino 4 3H  pyrimidinone 5  phosphate deaminase (DRTPPD)
   2 5 diamino 6 ribitylamino 4 3H pyrimidinone 5 phosphate + H2O + H+ => 5-Amino-6-(5'-phosphoribitylamino)uracil + Ammonium  (cytosol)
   Genes: THOM_2575-t26_1-p1

Fatty acid biosynthesis
1. Fatty acid  CoA ligase  octadecynoate (FACOAL182)
   ATP + Coenzyme A + Octadecadienoate n C182 => AMP + Octadecynoyl CoA n C182CoA + Diphosphate  (cytosol)
   Genes: THOM_0708-t26_1-p1 or THOM_2271-t26_1-p1

Transport, Mitochondrial
1. H2O transport  mitochondrial (H2Otm)
   H2O [cytosol] => H2O [mitochondrion]
   Genes: THOM_0268-t26_1-p1 (can also be spontaneous)

Xylose Metabolism
1. Xylose reductase (XYLR), EC 1.1.1.21, 1.1.1.307
   H+ + Nicotinamide adenine dinucleotide phosphate - reduced + D-Xylose => Nicotinamide adenine dinucleotide phosphate + Xylitol  (cytosol)
   Genes: THOM_0395-t26_1-p1

Energy Metabolism
1. ATP synthase (10 protons for three ATP) (ATPS10_3)
   3 ADP [cytosol] + 10 H+ [extracellular space] + 3 Phosphate [cytosol] => 3 ATP [cytosol] + 3 H2O [cytosol] + 7 H+ [cytosol]
   Genes: THOM_2116-t26_1-p1

Transport, mitochondria
1. Thiosulfate porter, mitochondria (TSULtm), EC 3.6.3.25
   ATP [cytosol] + H2O [cytosol] + Thiosulfate [cytosol] => ADP [cytosol] + H+ [cytosol] + Phosphate [cytosol] + Thiosulfate [mitochondrion]
   Genes: THOM_3169-t26_1-p1

Cofactor and Prosthetic Group Biosynthesis, Pantothenate and CoA Biosynthesis
1. ATP:pantetheine-4'-phosphate adenylyltransferase (APPAT), EC 2.7.7.3
   ATP + 2 H+ + Pantetheine 4'-phosphate => Dephospho-CoA + Diphosphate  (cytosol)
   Genes: THOM_2080-t26_1-p1

Carbohydrates and related molecules
1. Arabinose reductase (ARABRr), EC 1.1.1.2, 1.1.1.21
   L-Arabinose + H+ + Nicotinamide adenine dinucleotide phosphate - reduced => L Arabinitol + Nicotinamide adenine dinucleotide phosphate  (cytosol)
   Genes: THOM_0395-t26_1-p1

Threonine and Lysine Metabolism
1. L-allo-threonine dehydrogenase (ATHRDHr), EC 1.1.1.381
   L-Allo-threonine + Nicotinamide adenine dinucleotide phosphate => L-2-Amino-3-oxobutanoate + H+ + Nicotinamide adenine dinucleotide phosphate - reduced  (cytosol)
   Genes: THOM_1982-t26_1-p1

Purine metabolism
1. Nucleoside diphosphate kinase  ATPIDP (NDPK9), EC 2.7.4.6
   ATP + IDP => ADP + ITP  (cytosol)
   Genes: THOM_0846-t26_1-p1

Phospholipid Metabolism
1. Phospholipase B  phosphatidylcholine   yeast specific (PLBPC_SC)
   H2O + 0.005 Phosphatidylcholine yeast specific => 0.02 Decanoate (n-C10:0) + 0.06 Dodecanoate (n-C12:0) + 0.5 Sn-Glycero-3-phosphocholine + H+ + 0.27 Hexadecanoate (n-C16:0) + 0.17 Hexadecenoate (n-C16:1) + 0.05 Octadecanoate (n-C18:0) + 0.24 Octadecenoate (n-C18:1) + 0.09 Octadecadienoate n C182 + 0.1 Tetradecanoate (n-C14:0)  (cytosol)
   Genes: THOM_3034-t26_1-p1

Quinone Biosynthesis
1. HBZOPT6
   4-Hydroxybenzoate + All-trans-Octaprenyl diphosphate (5 repeating units) => 3 Hexaprenyl 4 hydroxybenzoate + Diphosphate  (cytosol)
   Genes: THOM_1286-t26_1-p1

Selenoamino acid metabolism
1. Selenomethionine adenosyltransferase (SELMETAT), EC 2.5.1.6
   ATP + H2O + Selenomethionine => Phosphate + Diphosphate + Se-Adenosylselenomethionine  (cytosol)
   Genes: THOM_3143-t26_1-p1
2. Selenite:ferredoxin oxidoreductase, cytosol (SELTORc), EC 1.8.7.1
   6 Reduced ferredoxin + Selenite => 6 Oxidized ferredoxin + 3 H2O + 6 H+ + Selenide  (cytosol)

Nitrite metabolism
1. NTRARz
   Nitrate + Reduced thioredoxin => H2O + Nitrite + Oxidized thioredoxin  (cytosol)
   Genes: THOM_1329-t26_1-p1

Aromatic Compound degradation
1. 2-[hydroxy(phenyl)methyl]-succinyl-CoA dehydrogenase (HMPSCD)
   (Hydroxymethylphenyl)succinyl-CoA + Nicotinamide adenine dinucleotide => H+ + Nicotinamide adenine dinucleotide - reduced + O-Succinylbenzoyl-CoA  (cytosol)
   Genes: THOM_1225-t26_1-p1

N-Glycan biosynthesis
1. UDP-GlcNAc:dolichyl-phosphate N-acetylglucosaminephosphotransferase (GLCNACPT)
   Dolichol phosphate C15H27O4P + 2 H+ + UDP-N-acetyl-D-glucosamine => PP-Dol(-a1)GlcNAc + UMP  (cytosol)
   Genes: THOM_3295-t26_1-p1
2. Dolichyl-phosphate beta-D-mannosyltransferase (DOLPMT)
   Dolichol phosphate C15H27O4P + GDP-D-mannose => Dolichyl phosphate D mannose + GDP  (cytosol)
   Genes: THOM_1296-t26_1-p1

One carbon pool by folate
1. Folate reductase (FOLR2_1), EC 1.5.1.3
   Folate + H+ + Nicotinamide adenine dinucleotide phosphate - reduced => 7,8-Dihydrofolate + Nicotinamide adenine dinucleotide phosphate  (cytosol)
   Genes: THOM_1340-t26_1-p1
2. Dihydrofolate reductase (NAD+) (DHFR2i), EC 1.5.1.3
   7,8-Dihydrofolate + H+ + Nicotinamide adenine dinucleotide - reduced => Nicotinamide adenine dinucleotide + 5,6,7,8-Tetrahydrofolate  (cytosol)
   Genes: THOM_1340-t26_1-p1

Pyruvate metabolism;Glyoxylate metabolism
1. (FeFe)-hydrogenase, cytoplasm (HYDA), EC 1.12.7.2, 1.12.99.-
   2 Reduced ferredoxin => 2 Oxidized ferredoxin + Hydrogen + 2 H+  (cytosol)
   Genes: THOM_0506-t26_1-p1

Arginine and proline metabolism
1. Aminopeptidase (pro-gly) (AMPTASEPG)
   H2O + L-Prolinylglycine => Glycine + L-Proline  (cytosol)
   Genes: THOM_2211-t26_1-p1

Anaplerotic Reactions
1. Inorganic diphosphatase (PPA), EC 3.6.1.1
   H2O + Diphosphate => H+ + 2 Phosphate  (cytosol)
   Genes: THOM_3117-t26_1-p1

Fatty Acid Degradation
1. Fatty acid  CoA ligase  tetradecanoate (FACOAL140)
   ATP + Coenzyme A + Tetradecanoate (n-C14:0) => AMP + Diphosphate + Tetradecanoyl-CoA (n-C14:0CoA)  (cytosol)
   Genes: THOM_0708-t26_1-p1 or THOM_2271-t26_1-p1

Other Amino Acid Metabolism
1. G glutamyltransferase (GTMLT), EC 2.3.2.2
   L-Alanine + Reduced glutathione => Cys Gly + 5 L Glutamyl L alanine  (cytosol)
   Genes: THOM_1956-t26_1-p1

Translation
1. Pseudouridylate synthase (PSUDS)
   2 H+ + Alpha-D-Ribose 5-phosphate + Uracil => H2O + Pseudouridine 5 phosphate C9H11N2O9P  (cytosol)
   Genes: THOM_2575-t26_1-p1

Central Metabolism
1. Glycerol-3-phosphate dehydrogenase (FAD) (G3PD), EC 1.1.99.5, 1.1.5.3
   Flavin adenine dinucleotide oxidized + Glycerol 3-phosphate => Dihydroxyacetone phosphate + Flavin adenine dinucleotide reduced  (cytosol)
   Genes: THOM_1639-t26_1-p1

Redox Metabolism
1. CYTBD2
   2 H+ [cytosol] + Menaquinol 8 [cytosol] + 0.5 O2 [cytosol] => H2O [cytosol] + 2 H+ [extracellular space] + Menaquinone 8 [cytosol]
   Genes: THOM_2794-t26_1-p1

Transport, flagella
1. H2O periplasm transport (H2Otf)
   H2O [cytosol] => H2O [compartment f]
   Genes: THOM_0268-t26_1-p1

Biosynthesis of unsaturated fatty acids
1. Stearoyl-CoA delta9-desaturase (COA1819ZD9DS), EC 1.14.19.1
   2 Ferrocytochrome b5 + 2 H+ + O2 + Stearoyl-CoA (n-C18:0CoA) => 2 Ferricytochrome b5 + 2 H2O + (9Z)-octadecenoyl-coa  (cytosol)
   Genes: THOM_1036-t26_1-p1

Alternate Carbon, Butanediol Metabolism
1. Acetoin dehydrogenase (ACTD2)
   R Acetoin + Coenzyme A + Nicotinamide adenine dinucleotide => Acetaldehyde + Acetyl-CoA + H+ + Nicotinamide adenine dinucleotide - reduced  (cytosol)
   Genes: (THOM_2525-t26_1-p1 and THOM_3152-t26_1-p1) or THOM_0221-t26_1-p1

SUC transport
1. Sucrose transport in via ABC transport (SUCRabc)
   ATP [cytosol] + H2O [cytosol] + Sucrose [extracellular space] => ADP [cytosol] + H+ [cytosol] + Phosphate [cytosol] + Sucrose [cytosol]

Glycolysis/Gluconeogensis/Butanoate metabolism
1. Acetolactate synthase (step 1) (ACLSa)
   H+ + Pyruvate + Thiamine diphosphate => 2-(alpha-Hydroxyethyl)thiamine diphosphate + CO2  (cytosol)

Amino acids and related molecules
1. Gamma glutamyltransferase (GGTAe2), EC 3.4.19.13
   Reduced glutathione + H2O => Cys Gly + L-Glutamate  (extracellular space)

Phosphoglycerolipid metabolism
1. CDP-diacylglycerol synthase (18:1(9Z)/16:0) (CDPDAGS_OLE_PALM)
   CTP + H+ + 1-(9Z)-octadecenoyl,2-hexadecanoyl-sn-glycerol 3-phosphate => CDP-1-(11Z)-octadecenoyl,2-hexadecanoyl-sn-glycerol + Diphosphate  (cytosol)